Phosphonate and phosphinate metabolism in Rhizobium meliloti (strain 1021)
Subsystem of Path2Models BMID000000141718, a genome-scale metabolic model of Rhizobium meliloti (strain 1021). It holds 9 reactions and 17 genes.
The model assigns no subsystems; reactions are grouped by the KEGG pathway of their KEGG reaction, so a group may be only a fragment of its pathway. Arrows are two-way because the pipeline did not curate directions.

reaction | equation | compartment | EC | gene rule | PMID
MNXR6705_i: Phosphonoacetate phosphonohydrolase | H2O + hydrogen phosphonatoacetate(2-) ⇌ H(+) + acetate + phosphate | intracellular | 3.11.1.2 | SMc00099 or MetaCyc_GJF6_4411_MONOMER | -
MNXR18463_i: acetyl-CoA:demethylphosphinothricin N-acetyltransferase | H(+) + CoA + N-acetyl demethylphosphinothricin ⇌ acetyl-CoA(4-) + demethyl-phosphinothricin | intracellular | 2.3.1.- | SMc01229 or SMc03840 | -
MNXR15610_i: R04249 | (2-aminoethyl)phosphonic acid zwitterion ⇌ 1-hydroxy-2-aminoethylphosphonic acid | intracellular | 1.1.99.- | SM_b21179 or SMa1414 or SMc03116 or SMc04390 | -
MNXR8053_i: (2-Aminoethyl)phosphonate:pyruvate aminotransferase | (2-aminoethyl)phosphonic acid zwitterion + pyruvate ⇌ L-alanine zwitterion + phosphonoacetaldehyde | intracellular | 2.6.1.37 | SM_b21537 or MetaCyc_GJF6_4410_MONOMER | -
MNXR6727_i: 2-Phosphonoacetaldehyde phosphonohydrolase | H2O + phosphonoacetaldehyde ⇌ H(+) + acetaldehyde + phosphate | intracellular | 3.11.1.1 | MetaCyc_GJF6_4410_MONOMER | -
MNXR61426_i: RXN0-6732.c | H(+) + methylphosphonate + ATP ⇌ alpha-D-ribose 1-methylphosphonate 5-triphosphate + adenine | intracellular | 2.7.8.37 | SM_b20759 or SM_b20760 or SM_b20761 or SM_b20764 | -
MNXR61427_i: RXN0-6733.c | 2 H(+) + diphosphate(3-) + alpha-D-ribose 1-methylphosphonate 5-phosphate ⇌ alpha-D-ribose 1-methylphosphonate 5-triphosphate + H2O | intracellular | 3.6.1.63 | SM_b21171 | -
R10204_i: alpha-D-Ribose 1-methylphosphonate 5-phosphate <=> alpha-D-Ribose-1,2-cyclic-phosphate-5-phosphate + Methane | alpha-D-ribose 1-methylphosphonate 5-phosphate ⇌ kegg_C20440 + methane | intracellular | 4.7.1.1 | SM_b20762 | -
R10205_i: alpha-D-Ribose-1,2-cyclic-phosphate-5-phosphate + H2O <=> D-Ribose 1,5-bisphosphate | kegg_C20440 + H2O ⇌ alpha-D-ribose 1,5-bisphosphate | intracellular | 3.1.4.55 | SMc01194 | -

Genes: SMc00099, MetaCyc_GJF6_4411_MONOMER, SMc01229, SMc03840, SM_b21179, SMa1414, SMc03116, SMc04390, SM_b21537, MetaCyc_GJF6_4410_MONOMER, SM_b20759, SM_b20760, SM_b20761, SM_b20764, SM_b21171, SM_b20762, SMc01194